Phospholipid Biosynthesis CL(14:1(11Z)/14:1(9Z)/16:1(11Z)/18:1(11Z)) (PW758838)

Organism: Escherichia coli
Category: Metabolic

Description
Phospholipids are membrane components in E. coli. The major phospholipids of E. coli are phosphatidylethanolamine, phosphatidylglycerol and cardiolipin. All phospholipids contain sn-glycerol-3-phosphate esterified with fatty acids at the sn-1 and sn-2 positions. The reaction starts from a glycerone phosphate (dihydroxyacetone phosphate) produced in glycolysis. The glycerone phosphate is transformed to a sn-glycerol 3-phosphate (glycerol 3 phosphate) by NADPH driven glycerol-3-phosphate dehydrogenase. Sn-glycerol 3-phosphate is transformed to a 1-acyl-sn-glycerol 3-phosphate(1-oleyl-2-lyso-phosphatidate , 1-palmitoylglycerol 3-phosphate , 1-stearoyl-sn-glycerol 3-phosphate). This can be achieve by a sn-glycerol-3-phosphate 1-0-acyltransferase that interacts either with a long-chain acyl-CoA or with an acyl-[acp]. The 1-acyl-sn-glycerol 3-phosphate is transformed into a 1,2-diacyl-sn-glycerol 3-phosphate through a 1-acylglycerol-3-phosphate O-acyltransferase. This compound is then converted into a CPD-diacylglycerol through a CTP (phosphatidate cytididyltransferase. CPD-diacylglycerol can be transformed either to a L-1-phosphatidylserine or a L-1-phosphatidylglycerol-phosphate through a phosphatidylserine synthase or a phosphatidylglycerophosphate synthase respectively. The L-1-phosphatidylserine transforms into L-1-phosphatidylethanolamine through a phosphatidylserine decarboxylase, o the other hand L-1-phosphatidylglycerol-phosphate gets transformed into a L-1-phosphatidyl-glycerol through a phosphatidylglycerophosphatase. These 2 products combines produce a cardiolipin and a ethanolamine. The L-1 phosphatidyl-glycerol can also interact with cardiolipin synthase resulting in a glycerol and a cardiolipin.

References
PMID 26443744